Membrane Lipid Metabolism in an organism or community that the file does not name
Subsystem of C_reinhardtii_iCre1355_auto (ankueken/network_reduction_by_balanced_complexes), a genome-scale metabolic model of an organism or community that the file does not name. It holds 35 reactions.
The model file names no subsystems; reactions are grouped by the subsystem or pathway that their identifiers have in BiGG, VMH, KEGG or MetaCyc, so a group may be only a fragment of its pathway.

1. 3-hydroxyacyl-CoA dehydratase (3-hydroxyoctadecanoyl-CoA) (ECOAH8), EC 4.2.1.134, 4.2.1.17
   (S)-3-Hydroxyoctadecanoyl-CoA => H2O + Trans-Octadec-2-enoyl-CoA  (cytosol)

2. Acetyl-CoA carboxylase (ACCOAC_f), EC 6.4.1.2
   Acetyl-CoA + Carboxybiotin-carboxyl-carrier protein + H+ => Holo-[carboxylase] + Malonyl CoA C24H33N7O19P3S  (chloroplast)

3. Acetyl-CoA carboxylase (ACCOAC_b), EC 6.4.1.2
   Holo-[carboxylase] + Malonyl CoA C24H33N7O19P3S => Acetyl-CoA + Carboxybiotin-carboxyl-carrier protein + H+  (chloroplast)

4. Acetyl-CoA ACP transacylase (ACOATA), EC 2.3.1.-, 2.3.1.179, 2.3.1.180
   Acetyl-CoA + ACP => Acetyl-ACP + CoA  (chloroplast)

5. Beta-ketoacyl-ACP synthase (KAS14), EC 2.3.1.-, 2.3.1.179, 2.3.1.180
   Acetyl-ACP + Malonyl-[acyl-carrier protein] => ACP + Acetoacetyl-ACP + CO2  (chloroplast)

6. Malonyl-CoA-ACP transacylase (MCOATA_f), EC 2.3.1.-, 2.3.1.0, 2.3.1.39
   ACP + Malonyl CoA C24H33N7O19P3S => CoA + Malonyl-[acyl-carrier protein]  (chloroplast)

7. Malonyl-CoA-ACP transacylase (MCOATA_b), EC 2.3.1.-, 2.3.1.0, 2.3.1.39
   CoA + Malonyl-[acyl-carrier protein] => ACP + Malonyl CoA C24H33N7O19P3S  (chloroplast)

8. 3-hydroxyacyl-CoA dehydratase (3-hydroxybutanoyl-CoA) (ECOAH1_f), EC 4.2.1.150, 4.2.1.17, 4.2.1.55
   Crotonoyl-CoA + H2O => (S)-3-Hydroxybutanoyl-CoA  (peroxisome)

9. 3-hydroxyacyl-CoA dehydrogenase (acetoacetyl-CoA) (HACD1_f), EC 1.1.1.35
   (S)-3-Hydroxybutanoyl-CoA + NAD+ => Acetoacetyl-CoA + H+ + NADH  (peroxisome)

10. 3-hydroxyacyl-CoA dehydrogenase (acetoacetyl-CoA) (HACD1_b), EC 1.1.1.35
   Acetoacetyl-CoA + H+ + NADH => (S)-3-Hydroxybutanoyl-CoA + NAD+  (peroxisome)

11. 3-hydroxyacyl-CoA dehydratase (3-hydroxybutanoyl-CoA) (ECOAH1_b), EC 4.2.1.150, 4.2.1.17, 4.2.1.55
   (S)-3-Hydroxybutanoyl-CoA => Crotonoyl-CoA + H2O  (peroxisome)

12. 3-hydroxyacyl-CoA dehydratase (3-hydroxyhexanoyl-CoA) (ECOAH2_f), EC 4.2.1.17, 4.2.1.74
   H2O + Trans-Hex-2-enoyl-CoA => (S)-3-Hydroxyhexanoyl-CoA  (peroxisome)

13. 3-hydroxyacyl-CoA dehydrogenase (3-oxohexanoyl-CoA) (HACD2_f), EC 1.1.1.211, 1.1.1.35
   (S)-3-Hydroxyhexanoyl-CoA + NAD+ => 3-Oxohexanoyl-CoA + H+ + NADH  (peroxisome)

14. 3-hydroxyacyl-CoA dehydrogenase (3-oxohexanoyl-CoA) (HACD2_b), EC 1.1.1.211, 1.1.1.35
   3-Oxohexanoyl-CoA + H+ + NADH => (S)-3-Hydroxyhexanoyl-CoA + NAD+  (peroxisome)

15. 3-hydroxyacyl-CoA dehydratase (3-hydroxyhexanoyl-CoA) (ECOAH2_b), EC 4.2.1.17, 4.2.1.74
   (S)-3-Hydroxyhexanoyl-CoA => H2O + Trans-Hex-2-enoyl-CoA  (peroxisome)

16. 3-hydroxyacyl-CoA dehydratase (3-hydroxyoctanoyl-CoA) (ECOAH3_f), EC 4.2.1.17, 4.2.1.74
   H2O + Trans-Oct-2-enoyl-CoA => (S)-3-Hydroxyoctanoyl-CoA  (peroxisome)

17. 3-hydroxyacyl-CoA dehydrogenase (3-oxooctanoyl-CoA) (HACD3_f), EC 1.1.1.211, 1.1.1.35
   (S)-3-Hydroxyoctanoyl-CoA + NAD+ => 3-Oxooctanoyl-CoA + H+ + NADH  (peroxisome)

18. 3-hydroxyacyl-CoA dehydrogenase (3-oxooctanoyl-CoA) (HACD3_b), EC 1.1.1.211, 1.1.1.35
   3-Oxooctanoyl-CoA + H+ + NADH => (S)-3-Hydroxyoctanoyl-CoA + NAD+  (peroxisome)

19. 3-hydroxyacyl-CoA dehydratase (3-hydroxyoctanoyl-CoA) (ECOAH3_b), EC 4.2.1.17, 4.2.1.74
   (S)-3-Hydroxyoctanoyl-CoA => H2O + Trans-Oct-2-enoyl-CoA  (peroxisome)

20. 3-hydroxyacyl-CoA dehydratase (3-hydroxydecanoyl-CoA) (ECOAH4_f), EC 4.2.1.17, 4.2.1.74
   Trans-Dec-2-enoyl-CoA + H2O => (S)-3-Hydroxydecanoyl-CoA  (peroxisome)

21. 3-hydroxyacyl-CoA dehydrogenase (3-oxodecanoyl-CoA) (HACD4_f), EC 1.1.1.211, 1.1.1.35
   (S)-3-Hydroxydecanoyl-CoA + NAD+ => 3-Oxodecanoyl-CoA + H+ + NADH  (peroxisome)

22. 3-hydroxyacyl-CoA dehydrogenase (3-oxodecanoyl-CoA) (HACD4_b), EC 1.1.1.211, 1.1.1.35
   3-Oxodecanoyl-CoA + H+ + NADH => (S)-3-Hydroxydecanoyl-CoA + NAD+  (peroxisome)

23. 3-hydroxyacyl-CoA dehydratase (3-hydroxydecanoyl-CoA) (ECOAH4_b), EC 4.2.1.17, 4.2.1.74
   (S)-3-Hydroxydecanoyl-CoA => Trans-Dec-2-enoyl-CoA + H2O  (peroxisome)

24. 3-hydroxyacyl-CoA dehydratase (3-hydroxydodecanoyl-CoA) (ECOAH5_f), EC 4.2.1.17, 4.2.1.74
   Trans-Dodec-2-enoyl-CoA + H2O => (S)-3-Hydroxydodecanoyl-CoA  (peroxisome)

25. 3-hydroxyacyl-CoA dehydrogenase (3-oxododecanoyl-CoA) (HACD5_f), EC 1.1.1.211, 1.1.1.35
   (S)-3-Hydroxydodecanoyl-CoA + NAD+ => 3-Oxododecanoyl-CoA + H+ + NADH  (peroxisome)

26. 3-hydroxyacyl-CoA dehydrogenase (3-oxododecanoyl-CoA) (HACD5_b), EC 1.1.1.211, 1.1.1.35
   3-Oxododecanoyl-CoA + H+ + NADH => (S)-3-Hydroxydodecanoyl-CoA + NAD+  (peroxisome)

27. 3-hydroxyacyl-CoA dehydratase (3-hydroxydodecanoyl-CoA) (ECOAH5_b), EC 4.2.1.17, 4.2.1.74
   (S)-3-Hydroxydodecanoyl-CoA => Trans-Dodec-2-enoyl-CoA + H2O  (peroxisome)

28. 3-hydroxyacyl-CoA dehydratase (3-hydroxytetradecanoyl-CoA) (ECOAH6_f), EC 4.2.1.17, 4.2.1.74
   H2O + Trans-Tetradec-2-enoyl-CoA => (S)-3-Hydroxytetradecanoyl-CoA  (peroxisome)

29. 3-hydroxyacyl-CoA dehydrogenase (3-oxotetradecanoyl-CoA) (HACD6_f), EC 1.1.1.211, 1.1.1.35
   (S)-3-Hydroxytetradecanoyl-CoA + NAD+ => 3-Oxotetradecanoyl-CoA + H+ + NADH  (peroxisome)

30. 3-hydroxyacyl-CoA dehydrogenase (3-oxotetradecanoyl-CoA) (HACD6_b), EC 1.1.1.211, 1.1.1.35
   3-Oxotetradecanoyl-CoA + H+ + NADH => (S)-3-Hydroxytetradecanoyl-CoA + NAD+  (peroxisome)

31. 3-hydroxyacyl-CoA dehydratase (3-hydroxytetradecanoyl-CoA) (ECOAH6_b), EC 4.2.1.17, 4.2.1.74
   (S)-3-Hydroxytetradecanoyl-CoA => H2O + Trans-Tetradec-2-enoyl-CoA  (peroxisome)

32. 3-hydroxyacyl-CoA dehydratase (3-hydroxyhexadecanoyl-CoA) (ECOAH7_f), EC 4.2.1.17, 4.2.1.74
   H2O + Trans-Hexadec-2-enoyl-CoA => (S)-3-Hydroxyhexadecanoyl-CoA  (peroxisome)

33. 3-hydroxyacyl-CoA dehydrogenase (3-oxohexadecanoyl-CoA) (HACD7_f), EC 1.1.1.211, 1.1.1.35
   (S)-3-Hydroxyhexadecanoyl-CoA + NAD+ => 3-Oxohexadecanoyl-CoA + H+ + NADH  (peroxisome)

34. 3-hydroxyacyl-CoA dehydrogenase (3-oxohexadecanoyl-CoA) (HACD7_b), EC 1.1.1.211, 1.1.1.35
   3-Oxohexadecanoyl-CoA + H+ + NADH => (S)-3-Hydroxyhexadecanoyl-CoA + NAD+  (peroxisome)

35. 3-hydroxyacyl-CoA dehydratase (3-hydroxyhexadecanoyl-CoA) (ECOAH7_b), EC 4.2.1.17, 4.2.1.74
   (S)-3-Hydroxyhexadecanoyl-CoA => H2O + Trans-Hexadec-2-enoyl-CoA  (peroxisome)